Path2Models BMID000000142177: Aminobenzoate degradation
Organism: Listeria monocytogenes SLCC2378
2 reactions and 3 genes.
The model assigns no subsystems; reactions are grouped by the KEGG pathway of their KEGG reaction, so a group may be only a fragment of its pathway. Arrows are two-way because the pipeline did not curate directions.

1. Benzoyl phosphate phosphohydrolase, EC 3.6.1.7
   H2O + Benzoyl phosphate ⇌ 2 H(+) + benzoate + phosphate  (intracellular)
   Genes: LMOSLCC2378_1396
   KEGG R01421

2. Acylamide aminohydrolase, EC 3.5.1.13, 3.5.1.4, 3.5.5.1
   H2O + benzamide ⇌ NH4(+) + benzoate  (intracellular)
   Genes: LMOSLCC2378_0863 or LMOSLCC2378_2606
   KEGG R05590